One subsystem of AGORA2 Bifidobacterium catenulatum DSM 16992, a genome-scale metabolic model of Bifidobacterium catenulatum DSM 16992, version 2.01: 3 reactions and 5 genes.

1. 5aizc decarboxylase, EC 4.1.1.21
   5-amino-1-(5-phospho-D-ribosyl)imidazole-4-carboxylate + proton → 5-amino-1-(5-phospho-D-ribosyl)imidazole + Carbon dioxide  (cytosol)
   Genes: 566552.4.peg.1565 and 566552.4.peg.1566
   MetaNetX MNXR81638

2. adenosine hydrolase, EC 3.2.2.8
   Adenosine + Water → Adenine + D-ribose  (cytosol)
   Genes: 566552.4.peg.256 or 566552.4.peg.338
   MetaNetX MNXR68287

3. xanthine phosphoribosyltransferase, EC 2.4.2.22, 2.4.2.8
   5-Phospho-alpha-D-ribose 1-diphosphate + Xanthine → Diphosphate + Xanthosine 5-phosphate  (cytosol)
   Genes: 566552.6.869.peg
   KEGG R02142; MetaNetX MNXR105243

Genes: 566552.4.peg.1565, 566552.4.peg.1566, 566552.4.peg.256, 566552.4.peg.338, 566552.6.869.peg

Subsystem: Purine catabolism